indole-3-acetate biosynthesis III (bacteria) in Serinicoccus marinus
Subsystem of Serinicoccus-marinus (paromita98/RECONSTRUCTION-OF-GENOME-SCALE-METABOLIC-MODEL), a genome-scale metabolic model of Serinicoccus marinus. It holds 7 reactions and 1 gene.

reaction | equation | compartment | EC | gene rule | PMID
rxn00231_c0: Acetamide amidohydrolase | H2O + Acetamide => NH3 + Acetate | cytosol | 3.5.1.4 | NZ_CP043808_1_1644312_1645676 | -
rxn01843_c0: 2-phenylacetamide amidohydrolase | H2O + H+ + 2-Phenylacetamide => NH3 + PACT | cytosol | 3.5.1.4 | NZ_CP043808_1_1644312_1645676 | -
rxn02222_c0: Indole-3-acetamide amidohydrolase | H2O + Indole-3-acetamide => NH3 + Indoleacetate | cytosol | 3.5.1.4 | NZ_CP043808_1_1644312_1645676 | -
rxn02275_c0: 4-Guanidinobutanamide amidohydrolase | H2O + 4-Guanidinobutanamide => NH3 + 4-Guanidinobutanoate | cytosol | 3.5.1.4 | NZ_CP043808_1_1644312_1645676 | -
rxn03839_c0: AMID5 | H2O + Acrylamide => NH3 + Acrylate | cytosol | 3.5.1.4 | NZ_CP043808_1_1644312_1645676 | -
rxn03869_c0: Acylamide aminohydrolase | H2O + Benzamide => NH3 + Benzoate | cytosol | 3.5.1.4 | NZ_CP043808_1_1644312_1645676 | -
rxn06522_c0: Monocarboxylic acid amide amidohydrolase | H2O + Monocarboxylic acid amide => NH3 + Carboxylic acid | cytosol | 3.5.1.4 | NZ_CP043808_1_1644312_1645676 | -